MegaModel for ASV01569 from 3 GCFs (ModelSEED/ProjectNotebooks): Glycolysis / Gluconeogenesis
Organism: Lactobacillus ultunensis DSM 16047
21 reactions and 29 genes.
The model file names no subsystems; reactions are grouped by the subsystem or pathway that their identifiers have in BiGG, VMH, KEGG or MetaCyc, so a group may be only a fragment of its pathway.

- Salicin 6-phosphate + H2O → 2-(Hydroxymethyl)phenol + D-Glucose 6-phosphate in the cytosol. 6-phospho-beta-glucosidase (EC 3.2.1.86), encoded by 525365.3.peg.1678 or 525365.3.peg.187 or (525365.3.peg.195 and 525365.3.peg.199) or 525365.3.peg.384 or 525365.3.peg.442 or 525365.3.peg.772.
- D-Glucose 6-phosphate ⇌ D-Fructose 6-phosphate in the cytosol. Glucose-6-Phosphate Isomerase (EC 5.3.1.9), encoded by 525365.3.60_27.peg.
- beta-D-glucose 6-phosphate ⇌ D-Fructose 6-phosphate in the cytosol. beta-D-Glucose 6-phosphate ketol-isomerase (EC 5.3.1.9), encoded by 525365.3.peg.60.
- ATP + D-Fructose 6-phosphate → ADP + D-Fructose 1,6-bisphosphate + H+ in the cytosol. Phosphofructokinase (EC 2.7.1.11), encoded by 525365.3.265_22.peg.
- D-Fructose 1,6-bisphosphate ⇌ Dihydroxyacetone phosphate + Glyceraldehyde 3-phosphate in the cytosol. Fructose-Bisphosphate Aldolase (EC 4.1.2.13), encoded by 525365.3.1580_5.peg.
- Dihydroxyacetone phosphate ⇌ Glyceraldehyde 3-phosphate in the cytosol. Triose-Phosphate Isomerase (EC 5.3.1.1), encoded by 525365.3.751_45.peg.
- Glyceraldehyde 3-phosphate + NAD+ + phosphate ⇌ 3-Phospho-D-glyceroyl phosphate + H+ + NADH in the cytosol. Glyceraldehyde-3-Phosphate Dehydrogenase (EC 1.2.1.12, 1.2.1.59), encoded by 525365.3.749_11.peg.
- Glyceraldehyde 3-phosphate + NADP+ + phosphate ⇌ 3-Phospho-D-glyceroyl phosphate + H+ + NADPH in the cytosol. D-Glyceraldehyde-3-phosphate:NADP+ oxidoreductase(phosphorylating) (EC 1.2.1.13, 1.2.1.59), encoded by 525365.3.1026_12.peg.
- 3-Phospho-D-glycerate + ATP ⇌ 3-Phospho-D-glyceroyl phosphate + ADP in the cytosol. Phosphoglycerate Kinase (EC 2.7.2.3), encoded by 525365.3.750_30.peg.
- Arbutin 6-phosphate + H2O → beta-D-glucose 6-phosphate + Hydroquinone in the cytosol. Arbutin 6-phosphate glucohydrolase (EC 3.2.1.86), encoded by 525365.3.peg.1678 or 525365.3.peg.187 or (525365.3.peg.195 and 525365.3.peg.199) or 525365.3.peg.384 or 525365.3.peg.442 or 525365.3.peg.772.
- beta D-Glucose 1-phosphate ⇌ beta-D-glucose 6-phosphate in the cytosol. phosphoglucomutase (EC 5.4.2.2), encoded by 525365.3.peg.821.
- D-Glycerate 2-phosphate ⇌ H2O + Phosphoenolpyruvate in the cytosol. Enolase (EC 4.2.1.11), encoded by 525365.3.203_3.peg.
- ADP + H+ + Phosphoenolpyruvate → ATP + Pyruvate in the cytosol. Pyruvate Kinase (EC 2.7.1.40), encoded by 525365.3.266_36.peg.
- L-lactate + NAD+ ⇌ H+ + NADH + Pyruvate in the cytosol. L-Lactate Dehydrogenase (EC 1.1.1.27), encoded by 525365.3.peg.1506 or 525365.3.peg.1732 or 525365.3.peg.216.
- beta D-glucose ⇌ D-glucose in the cytosol. aldose 1-epimerase (glucose), reversible (EC 5.1.3.3), encoded by 525365.3.peg.1466.
- ATP + D-glucose → ADP + D-Glucose 6-phosphate + H+ in the cytosol. Hexokinase (D-Glucose:ATP) (EC 2.7.1.1, 2.7.1.2), no gene assigned.
- dihydrolipoamide + NAD+ → lipoamide + H+ + NADH in the cytosol. pyruvate dehydrogenase (dihydrolipoamide dehydrogenase) (EC 1.8.1.4), encoded by 525365.3.peg.448.
- D-Glycerate 2-phosphate ⇌ 3-Phospho-D-glycerate in the cytosol. Phosphoglycerate Mutase (EC 5.4.2.1, 5.4.2.11, 5.4.2.12), encoded by 525365.3.1793_33.peg or 525365.3.1922_33.peg or 525365.3.846_33.peg.
- ADP alpha-D-glucoside(2-) → ADP + Glycogen + H+ in the cytosol. glycogen synthase (ADPGlc) (EC 2.4.1.21), encoded by LAC30SC_RS03590.
- Glycogen + phosphate → D-Glucose 1-phosphate in the cytosol. glycogen phosphorylase, encoded by LAC30SC_RS03595.
- ATP + D-Glucose 1-phosphate + H+ → ADP alpha-D-glucoside(2-) + Diphosphate in the cytosol. glucose-1-phosphate adenylyltransferase (EC 2.7.7.27), encoded by 525365.3.peg.2101.